Pathway: Metabolic pathways - Marilutibacter alkalisoli (part 7 of 7)
KEGG pathway lyj01100
Organism: Marilutibacter alkalisoli (Prokaryotes > Bacteria > other Gammaproteobacteria > Marilutibacter)
Projected from a reference pathway through KEGG orthologs, so not all of it need apply to this organism.

Further reactions:
* N-Carbamoylputrescine <=> Putrescine. N-Carbamoylputrescine + H2O <=> Putrescine + CO2 + Ammonia (R01152, EC 3.5.1.53). Catalysed by N-carbamoylputrescine amidase: FKV23_08320.
* 3,4-Dihydroxymandelaldehyde <=> 3,4-Dihydroxyphenylethyleneglycol. 3,4-Dihydroxyphenylethyleneglycol + NAD+ <=> 3,4-Dihydroxymandelaldehyde + NADH + H+ (R04880, EC 1.1.1.1). Catalysed by S-(hydroxymethyl)glutathione dehydrogenase / alcohol dehydrogenase: FKV23_01505.
* Creatinine <=> N-Methylhydantoin. Creatinine + H2O <=> N-Methylhydantoin + Ammonia (R02922, EC 3.5.4.21). Catalysed by cytosine/creatinine deaminase: FKV23_14715.
* 3'-Phosphoadenylyl sulfate <=> Adenylyl sulfate. 3'-Phosphoadenylyl sulfate + H2O <=> Adenylyl sulfate + Orthophosphate (R00508, EC 3.1.3.7). Catalysed by 3'(2'), 5'-bisphosphate nucleotidase: cysQ (FKV23_12450).
* Arabinan <=> L-Arabinose. Arabinan + H2O <=> Arabinan + L-Arabinose (R01762, EC 3.2.1.55). Catalysed by alpha-L-arabinofuranosidase: FKV23_09735, FKV23_15035.
* Lactose <=> alpha-D-Glucose + D-Galactose. Lactose + H2O <=> alpha-D-Glucose + D-Galactose (R01678, EC 3.2.1.23). Catalysed by beta-galactosidase: FKV23_15110.
* Raffinose <=> Sucrose. Raffinose + H2O <=> D-Galactose + Sucrose (R01103, EC 3.2.1.22). Catalysed by alpha-galactosidase: FKV23_15030.
* Melibiose <=> D-Glucose. Melibiose + H2O <=> D-Galactose + D-Glucose (R01101, EC 3.2.1.22). Catalysed by alpha-galactosidase: FKV23_15030.
* D-Gal alpha 1->6D-Gal alpha 1->6D-Glucose <=> D-Galactose. D-Gal alpha 1->6D-Gal alpha 1->6D-Glucose + H2O <=> D-Galactose + Melibiose (R05549, EC 3.2.1.22). Catalysed by alpha-galactosidase: FKV23_15030.
* Raffinose <=> Stachyose. Stachyose + H2O <=> Raffinose + D-Galactose (R03634, EC 3.2.1.22). Catalysed by alpha-galactosidase: FKV23_15030.
* sn-Glycerol 3-phosphate <=> Glycerone phosphate. sn-Glycerol 3-phosphate + NAD+ <=> Glycerone phosphate + NADH + H+ (R00842, EC 1.1.1.94). Catalysed by glycerol-3-phosphate dehydrogenase (NAD(P)+): FKV23_15850.
* sn-Glycerol 3-phosphate <=> Glycerone phosphate. sn-Glycerol 3-phosphate + NADP+ <=> Glycerone phosphate + NADPH + H+ (R00844, EC 1.1.1.94). Catalysed by glycerol-3-phosphate dehydrogenase (NAD(P)+): FKV23_15850.
* sn-Glycerol 3-phosphate <=> Glycerol. ATP + Glycerol <=> ADP + sn-Glycerol 3-phosphate (R00847, EC 2.7.1.30). Catalysed by glycerol kinase: glpK (FKV23_02505).
* 1,2-Diacyl-sn-glycerol <=> Phosphatidate. ATP + 1,2-Diacyl-sn-glycerol <=> ADP + Phosphatidate (R02240, EC 2.7.1.107). Catalysed by diacylglycerol kinase (ATP): FKV23_12400.
* 1,2-Diacyl-sn-glycerol <=> 1,2-Diacyl-3-alpha-D-glucosyl-sn-glycerol. UDP-glucose + 1,2-Diacyl-sn-glycerol <=> UDP + 1,2-Diacyl-3-alpha-D-glucosyl-sn-glycerol (R10850, EC 2.4.1.337). Catalysed by 1,2-diacylglycerol 3-alpha-glucosyltransferase: FKV23_09280.
* N-Acetyl-D-glucosamine 6-phosphate <=> D-Glucosamine 6-phosphate. N-Acetyl-D-glucosamine 6-phosphate + H2O <=> D-Glucosamine 6-phosphate + Acetate (R02059, EC 3.5.1.25). Catalysed by N-acetylglucosamine-6-phosphate deacetylase: nagA (FKV23_16200).
* 3-(Methylthio)propanoate <=> 1,2-Dihydroxy-5-(methylthio)pent-1-en-3-one. 1,2-Dihydroxy-5-(methylthio)pent-1-en-3-one + Oxygen <=> 3-(Methylthio)propanoate + Formate + CO (R07363, EC 1.13.11.53). Catalysed by 1,2-dihydroxy-3-keto-5-methylthiopentene dioxygenase: FKV23_10045.
* Phytic acid <=> D-myo-Inositol 1,2,4,5,6-pentakisphosphate. Phytic acid + H2O <=> D-myo-Inositol 1,2,4,5,6-pentakisphosphate + Orthophosphate (R03371, EC 3.1.3.8). Catalysed by 3-phytase: FKV23_03695.
* Lactosylceramide <=> Globotriaosylceramide. H2O + Globotriaosylceramide <=> D-Galactose + Lactosylceramide (R05961, EC 3.2.1.22). Catalysed by alpha-galactosidase: FKV23_15030.
* Globotriaosylceramide <=> Globoside. H2O + Globoside <=> N-Acetyl-D-galactosamine + Globotriaosylceramide (R05963, EC 3.2.1.52). Catalysed by hexosaminidase: FKV23_16140.
* GM3 <=> GM2. GM2 + H2O <=> GM3 + N-Acetyl-D-galactosamine (R06004, EC 3.2.1.52). Catalysed by hexosaminidase: FKV23_16140.
* 5-Dehydro-4-deoxy-D-glucuronate <=> (4S)-4,6-Dihydroxy-2,5-dioxohexanoate (R04383, EC 5.3.1.17). Catalysed by 4-deoxy-L-threo-5-hexosulose-uronate ketol-isomerase: kduI (FKV23_01305).
* CDP-diacylglycerol <=> Phosphatidylglycerophosphate. CDP-diacylglycerol + sn-Glycerol 3-phosphate <=> CMP + Phosphatidylglycerophosphate (R01801, EC 2.7.8.5). Catalysed by CDP-diacylglycerol---glycerol-3-phosphate 3-phosphatidyltransferase: pgsA (FKV23_08785).
* Cardiolipin <=> Phosphatidylglycerol. 2 Phosphatidylglycerol <=> Cardiolipin + Glycerol (R07390, EC 2.7.8.-). Catalysed by cardiolipin synthase A/B: cls (FKV23_00075), clsB (FKV23_01155), cls (FKV23_16725).
* Cardiolipin <=> Phosphatidylglycerol. Phosphatidylglycerol + Phosphatidylethanolamine <=> Cardiolipin + Ethanolamine (R11062, EC 2.7.8.-). Catalysed by cardiolipin synthase C: family.
* D-Glucose 6-phosphate <=> D-Glucose. ATP + D-Glucose <=> ADP + D-Glucose 6-phosphate (R00299, EC 2.7.1.2). Catalysed by glucokinase: FKV23_07625, glk, FKV23_16150.
* D-Glucose 6-phosphate <=> D-Fructose 6-phosphate (R00771, EC 5.3.1.9). Catalysed by glucose-6-phosphate isomerase: FKV23_06465.
* Lactosylceramide <=> Glucosylceramide. Lactosylceramide + H2O <=> Glucosylceramide + D-Galactose (R03355, EC 3.2.1.23). Catalysed by beta-galactosidase: FKV23_15110.
* Lactosylceramide sulfate <=> Gangliotriaosylceramide-II3 sulfate. Gangliotriaosylceramide-II3 sulfate + H2O <=> Lactosylceramide sulfate + N-Acetyl-D-galactosamine (R12963, EC 3.2.1.52). Catalysed by hexosaminidase: FKV23_16140.
* Glutathione <=> Cys-Gly. Glutathione + H2O <=> Cys-Gly + L-Glutamate (R00494, EC 3.4.19.13). Catalysed by gamma-glutamyltranspeptidase / glutathione hydrolase: ggt (FKV23_04680).
* Cys-Gly <=> Glycine + L-Cysteine. Cys-Gly + H2O <=> L-Cysteine + Glycine (R00899, EC 3.4.11.1). Catalysed by leucyl aminopeptidase: FKV23_13610, FKV23_14545.
* Glutathione <=> (5-L-Glutamyl)-L-amino acid. Glutathione + L-Amino acid <=> Cys-Gly + (5-L-Glutamyl)-L-amino acid (R01262, EC 2.3.2.2). Catalysed by gamma-glutamyltranspeptidase / glutathione hydrolase: ggt.
* Glutathione <=> R-S-Glutathione. RX + Glutathione <=> Halide + R-S-Glutathione (R03522, EC 2.5.1.18). Catalysed by glutathione S-transferase: FKV23_04945, FKV23_06150, FKV23_08910, FKV23_08975, FKV23_09225, FKV23_09575.
* R-S-Glutathione <=> R-S-Cysteinylglycine. R-S-Glutathione + H2O <=> R-S-Cysteinylglycine + L-Glutamate (R03916, EC 2.3.2.2). Catalysed by gamma-glutamyltranspeptidase / glutathione hydrolase: ggt.
* R-S-Cysteinylglycine <=> S-Substituted L-cysteine. R-S-Cysteinylglycine + H2O <=> S-Substituted L-cysteine + Glycine (R04951, EC 3.4.11.1). Catalysed by leucyl aminopeptidase: FKV23_13610, FKV23_14545.
* Glutathione disulfide <=> Glutathione. 2 Glutathione + NADP+ <=> Glutathione disulfide + NADPH + H+ (R00115, EC 1.8.1.7). Catalysed by glutathione reductase (NADPH): gorA (FKV23_05435).
* Glutathione disulfide <=> Glutathione. Hydrogen peroxide + 2 Glutathione <=> Glutathione disulfide + 2 H2O (R00274, EC 1.11.1.9). Catalysed by glutathione peroxidase: FKV23_07435, FKV23_09050.
* Glutathione disulfide <=> Glutathione. 2 Glutathione + ROOH <=> Glutathione disulfide + H2O + ROH (R12578, EC 1.11.1.27). Catalysed by glutaredoxin/glutathione-dependent peroxiredoxin: FKV23_07265.
* Peptide <=> L-Proline. Peptide + H2O <=> L-Proline + Peptide (R00135, EC 3.4.11.5). Catalysed by proline iminopeptidase: pip (FKV23_12145).
* 4-Hydroxy-2-oxoglutarate <=> Glyoxylate. 4-Hydroxy-2-oxoglutarate <=> Pyruvate + Glyoxylate (R00470, EC 4.1.3.42). Catalysed by 2-dehydro-3-deoxyphosphogluconate aldolase / (4S)-4-hydroxy-2-oxoglutarate aldolase: eda.
* L-Asparagine <=> L-Aspartate. L-Asparagine + H2O <=> L-Aspartate + Ammonia (R00485, EC 3.5.1.1). Catalysed by L-asparaginase: FKV23_12040; L-asparaginase / beta-aspartyl-peptidase: FKV23_12405.
* L-Asparagine <=> L-Aspartate. ATP + L-Aspartate + L-Glutamine + H2O <=> AMP + Diphosphate + L-Asparagine + L-Glutamate (R00578, EC 6.3.5.4). Catalysed by asparagine synthase (glutamine-hydrolysing): asnB (FKV23_07830).
* ITP <=> IMP. ITP + H2O <=> IMP + Diphosphate (R00720, EC 3.6.1.66). Catalysed by XTP/dITP diphosphohydrolase: rdgB; nucleoside triphosphate diphosphatase: mazG.
* ITP <=> IDP. ATP + IDP <=> ADP + ITP (R00722, EC 2.7.4.6). Catalysed by nucleoside-diphosphate kinase: FKV23_08230.
* Ethanol <=> Acetaldehyde. Ethanol + NADP+ <=> Acetaldehyde + NADPH + H+ (R00746, EC 1.1.1.2). Catalysed by alcohol dehydrogenase (NADP+): FKV23_01950.
* Ethanol <=> Acetaldehyde. Ethanol + NAD+ <=> Acetaldehyde + NADH + H+ (R00754, EC 1.1.1.1). Catalysed by S-(hydroxymethyl)glutathione dehydrogenase / alcohol dehydrogenase: FKV23_01505.
* Dolichyl phosphate D-mannose <=> GDP-mannose + Dolichyl phosphate. GDP-mannose + Dolichyl phosphate <=> GDP + Dolichyl phosphate D-mannose (R01009, EC 2.4.1.83). Catalysed by dolichol-phosphate mannosyltransferase: FKV23_13715.
* D-Ribose <=> D-Ribose 5-phosphate. ATP + D-Ribose <=> ADP + D-Ribose 5-phosphate (R01051, EC 2.7.1.15). Catalysed by ribokinase: FKV23_03500.
* ADP-ribose <=> D-Ribose 5-phosphate. ADP-ribose + H2O <=> AMP + D-Ribose 5-phosphate (R01054, EC 3.6.1.13, 3.6.1.-). Catalysed by ADP-ribose diphosphatase: FKV23_12135; ADP compounds hydrolase: nudE (FKV23_12455).
* 2-Oxosuccinamate <=> Oxaloacetate. 2-Oxosuccinamate + H2O <=> Oxaloacetate + Ammonia (R00348, EC 3.5.1.3). Catalysed by omega-amidase: FKV23_07140.
* Acyl-[acyl-carrier protein] <=> trans-2,3-Dehydroacyl-[acyl-carrier protein]. Acyl-[acyl-carrier protein] + NADP+ <=> trans-2,3-Dehydroacyl-[acyl-carrier protein] + NADPH + H+ (R01404, EC 1.3.1.10). Catalysed by enoyl-[acyl-carrier protein] reductase I: FKV23_10990.
* 5-Methylcytosine <=> Thymine. 5-Methylcytosine + H2O <=> Thymine + Ammonia (R01411, EC 3.5.4.1). Catalysed by cytosine/creatinine deaminase: FKV23_14715.
* 1,4-beta-D-Xylan <=> D-Xylose. D-Xylose + 1,4-beta-D-Xylan <=> 1,4-beta-D-Xylan + H2O (R01433, EC 3.2.1.37). Catalysed by xylan 1,4-beta-xylosidase: FKV23_01315, FKV23_01645, FKV23_15000.
* D-Xylose <=> D-Xylonolactone. D-Xylose + NAD+ <=> D-Xylonolactone + NADH + H+ (R01429, EC 1.1.1.175). Catalysed by D-xylose 1-dehydrogenase: FKV23_15100.
* D-Xylose <=> D-Xylulose (R01432, EC 5.3.1.5). Catalysed by xylose isomerase: xylA.
* Cob(I)alamin <=> Cobamide coenzyme. ATP + Cob(I)alamin <=> Triphosphate + Cobamide coenzyme (R01492, EC 2.5.1.17). Catalysed by cob(I)alamin adenosyltransferase: FKV23_12335; cob(I)alamin adenosyltransferase: cobO.
* Deoxycytidine <=> dCMP. dCMP + H2O <=> Deoxycytidine + Orthophosphate (R01664, EC 3.1.3.5). Catalysed by 5'-nucleotidase: FKV23_07495; 5'/3'-nucleotidase: surE.
* Pyridoxal <=> Pyridoxamine. Pyridoxamine + H2O + Oxygen <=> Pyridoxal + Ammonia + Hydrogen peroxide (R01710, EC 1.4.3.5). Catalysed by pyridoxamine 5'-phosphate oxidase: pdxH.
* Pyridoxal <=> Pyridoxine. Pyridoxine + Oxygen <=> Pyridoxal + Hydrogen peroxide (R01711, EC 1.4.3.5). Catalysed by pyridoxamine 5'-phosphate oxidase: pdxH.
* (R)-S-Lactoylglutathione <=> (R)-Lactate. (R)-S-Lactoylglutathione + H2O <=> Glutathione + (R)-Lactate (R01736, EC 3.1.2.6). Catalysed by hydroxyacylglutathione hydrolase: gloB (FKV23_10980).
* O-Acetyl-L-homoserine <=> L-Homoserine. Acetyl-CoA + L-Homoserine <=> CoA + O-Acetyl-L-homoserine (R01776, EC 2.3.1.31). Catalysed by homoserine O-acetyltransferase/O-succinyltransferase: FKV23_03700, FKV23_09365.
* O-Acetyl-L-homoserine <=> L-Homocysteine. O-Acetyl-L-homoserine + Thiosulfate + Thioredoxin + H+ <=> L-Homocysteine + Sulfite + Thioredoxin disulfide + Acetate (R02026). Catalysed by cystathionine gamma-synthase: metB.
* Nicotinamide-beta-riboside <=> Nicotinamide D-ribonucleotide. Nicotinamide D-ribonucleotide + H2O <=> Nicotinamide-beta-riboside + Orthophosphate (R02323, EC 3.1.3.5). Catalysed by 5'-nucleotidase: FKV23_07495; 5'/3'-nucleotidase: surE.
* Nicotinamide D-ribonucleotide <=> NAD+. NAD+ + H2O <=> AMP + Nicotinamide D-ribonucleotide (R00103, EC 3.6.1.22, 3.6.1.9). Catalysed by NAD+ diphosphatase: nudC; nucleoside triphosphate diphosphatase: mazG.
* Nicotinamide D-ribonucleotide <=> NAD+. ATP + Nicotinamide D-ribonucleotide <=> Diphosphate + NAD+ (R00137, EC 2.7.7.1, 2.7.7.18). Catalysed by nicotinate-nucleotide adenylyltransferase: nadD; bifunctional NMN adenylyltransferase/nudix hydrolase: FKV23_15395.
* Nicotinamide D-ribonucleotide <=> Nicotinamide. Nicotinamide D-ribonucleotide + Diphosphate <=> Nicotinamide + 5-Phospho-alpha-D-ribose 1-diphosphate (R01271, EC 2.4.2.12). Catalysed by nicotinamide phosphoribosyltransferase: FKV23_15390.
* Nicotinamide D-ribonucleotide <=> Nicotinate D-ribonucleotide. Nicotinamide D-ribonucleotide + H2O <=> Nicotinate D-ribonucleotide + Ammonia (R02322, EC 3.5.1.42). Catalysed by nicotinamide-nucleotide amidase: FKV23_06205.
* Deoxyuridine <=> dUMP. ATP + Deoxyuridine <=> ADP + dUMP (R02099, EC 2.7.1.21). Catalysed by thymidine kinase: FKV23_16620.
* Deoxyuridine <=> dUMP. dUMP + H2O <=> Deoxyuridine + Orthophosphate (R02102, EC 3.1.3.5). Catalysed by 5'-nucleotidase: FKV23_07495; 5'/3'-nucleotidase: surE.
* (R)-S-Lactoylglutathione <=> Methylglyoxal. (R)-S-Lactoylglutathione <=> Glutathione + Methylglyoxal (R02530, EC 4.4.1.5). Catalysed by lactoylglutathione lyase: FKV23_02700.
* beta-D-Fructose 6-phosphate <=> alpha-D-Glucose 6-phosphate. alpha-D-Glucose 6-phosphate <=> beta-D-Fructose 6-phosphate (R02740, EC 5.3.1.9). Catalysed by glucose-6-phosphate isomerase: FKV23_06465.
* 2-Deoxy-D-ribose 5-phosphate <=> Deoxyribose. 2-Deoxy-D-ribose 5-phosphate + ADP <=> Deoxyribose + ATP (R02750, EC 2.7.1.15). Catalysed by ribokinase: FKV23_03500.
* 3-Oxoacyl-[acyl-carrier protein] <=> (3R)-3-Hydroxyacyl-[acyl-carrier protein]. (3R)-3-Hydroxyacyl-[acyl-carrier protein] + NADP+ <=> 3-Oxoacyl-[acyl-carrier protein] + NADPH + H+ (R02767, EC 1.1.1.100). Catalysed by 3-oxoacyl-[acyl-carrier protein] reductase: FKV23_07550, fabG.
* (3R)-3-Hydroxyacyl-[acyl-carrier protein] <=> trans-2,3-Dehydroacyl-[acyl-carrier protein]. (3R)-3-Hydroxyacyl-[acyl-carrier protein] <=> trans-2,3-Dehydroacyl-[acyl-carrier protein] + H2O (R10208, EC 4.2.1.59). Catalysed by 3-hydroxyacyl-[acyl-carrier-protein] dehydratase: FKV23_00785, fabZ.
* UDP-N-acetylmuramoyl-L-alanyl-gamma-D-glutamyl-L-lysine <=> UDPMurNAc(oyl-L-Ala-D-gamma-Glu-L-Lys-D-Ala-D-Ala). ATP + UDP-N-acetylmuramoyl-L-alanyl-gamma-D-glutamyl-L-lysine + D-Alanyl-D-alanine <=> ADP + Orthophosphate + UDPMurNAc(oyl-L-Ala-D-gamma-Glu-L-Lys-D-Ala-D-Ala) (R04573, EC 6.3.2.10). Catalysed by UDP-N-acetylmuramoyl-tripeptide--D-alanyl-D-alanine ligase: murF.
* UDPMurNAc(oyl-L-Ala-D-gamma-Glu-L-Lys-D-Ala-D-Ala) <=> MurAc(oyl-L-Ala-D-gamma-Glu-L-Lys-D-Ala-D-Ala)-diphospho-undecaprenol. UDPMurNAc(oyl-L-Ala-D-gamma-Glu-L-Lys-D-Ala-D-Ala) + di-trans,poly-cis-Undecaprenyl phosphate <=> UMP + MurAc(oyl-L-Ala-D-gamma-Glu-L-Lys-D-Ala-D-Ala)-diphospho-undecaprenol (R05629, EC 2.7.8.13). Catalysed by phospho-N-acetylmuramoyl-pentapeptide-transferase: FKV23_13325.
* MurAc(oyl-L-Ala-D-gamma-Glu-L-Lys-D-Ala-D-Ala)-diphospho-undecaprenol <=> Undecaprenyl-diphospho-N-acetylmuramoyl-(N-acetylglucosamine)-L-alanyl-gamma-D-glutamyl-L-lysyl-D-alanyl-D-alanine. MurAc(oyl-L-Ala-D-gamma-Glu-L-Lys-D-Ala-D-Ala)-diphospho-undecaprenol + UDP-N-acetyl-alpha-D-glucosamine <=> Undecaprenyl-diphospho-N-acetylmuramoyl-(N-acetylglucosamine)-L-alanyl-gamma-D-glutamyl-L-lysyl-D-alanyl-D-alanine + UDP (R05662, EC 2.4.1.227). Catalysed by UDP-N-acetylglucosamine--N-acetylmuramyl-(pentapeptide) pyrophosphoryl-undecaprenol N-acetylglucosamine transferase: murG.
* XTP <=> Xanthosine 5'-phosphate. XTP + H2O <=> Xanthosine 5'-phosphate + Diphosphate (R02720, EC 3.6.1.66). Catalysed by XTP/dITP diphosphohydrolase: rdgB.
* Pantetheine <=> Pantetheine 4'-phosphate. ATP + Pantetheine <=> ADP + Pantetheine 4'-phosphate (R02971, EC 2.7.1.33). Catalysed by type III pantothenate kinase: FKV23_14210.
* Leukotriene B4 <=> Leukotriene A4. Leukotriene A4 + H2O <=> Leukotriene B4 (R03057, EC 3.3.2.6). Catalysed by leukotriene-A4 hydrolase: FKV23_14700.
* UDP-N-acetylmuramoyl-L-alanine <=> UDP-N-acetylmuramate. ATP + UDP-N-acetylmuramate + L-Alanine <=> ADP + Orthophosphate + UDP-N-acetylmuramoyl-L-alanine (R03193, EC 6.3.2.8). Catalysed by UDP-N-acetylmuramate--alanine ligase: FKV23_13310.
* O-Acetyl-L-homoserine <=> L-Cystathionine. O-Acetyl-L-homoserine + L-Cysteine <=> L-Cystathionine + Acetate (R03217, EC 2.5.1.48). Catalysed by cystathionine gamma-synthase: metB.
* 3'-AMP <=> Adenosine. 3'-AMP + H2O <=> Adenosine + Orthophosphate (R01562, EC 3.1.3.6). Catalysed by 5'/3'-nucleotidase: surE.
* 3'-UMP <=> Uridine. 3'-UMP + H2O <=> Uridine + Orthophosphate (R01877, EC 3.1.3.6). Catalysed by 5'/3'-nucleotidase: surE.
* Carbamate <=> Carbamoyl phosphate. ATP + Carbamate <=> ADP + Carbamoyl phosphate (R01395, EC 6.3.5.5). Catalysed by carbamoyl-phosphate synthase large subunit: carB; carbamoyl-phosphate synthase small subunit: carA.
* L-Selenocysteine <=> L-Alanine + Hydrogen selenide. L-Selenocysteine + Reduced acceptor <=> Hydrogen selenide + L-Alanine + Acceptor (R03599, EC 4.4.1.16). Catalysed by cysteine desulfurase / selenocysteine lyase: FKV23_04105.
* Glutaminyl-tRNA <=> L-Glutamine. ATP + L-Glutamine + tRNA(Gln) <=> AMP + Diphosphate + Glutaminyl-tRNA (R03652, EC 6.1.1.18). Catalysed by glutaminyl-tRNA synthetase: FKV23_12300.
* Phylloquinone <=> Phylloquinol. Phylloquinone + NADH + H+ <=> Phylloquinol + NAD+ (R03816, EC 1.6.5.2). Catalysed by NAD(P)H dehydrogenase (quinone): FKV23_04030; NAD(P)H dehydrogenase (quinone): FKV23_01475, wrbA.
* 3'-CMP <=> Cytidine. 3'-CMP + H2O <=> Cytidine + Orthophosphate (R02370, EC 3.1.3.6). Catalysed by 5'/3'-nucleotidase: surE.
* 3-Hydroxyisovaleryl-CoA <=> 3-Methylcrotonyl-CoA. 3-Hydroxyisovaleryl-CoA <=> 3-Methylcrotonyl-CoA + H2O (R04137, EC 4.2.1.17). Catalysed by 3-hydroxyacyl-CoA dehydrogenase / enoyl-CoA hydratase / 3-hydroxybutyryl-CoA epimerase: FKV23_10750.
* Globoside <=> alpha-D-Galactosyl-(1->4)-beta-D-galactosyl-(1->4)-beta-D-glucosyl-(1<->1)-ceramide. alpha-D-Galactosyl-(1->4)-beta-D-galactosyl-(1->4)-beta-D-glucosyl-(1<->1)-ceramide + N-Acetyl-D-galactosamine <=> Globoside + H2O (R04184, EC 3.2.1.52). Catalysed by hexosaminidase: FKV23_16140.
* alpha-D-Galactosyl-(1->4)-beta-D-galactosyl-(1->4)-beta-D-glucosyl-(1<->1)-ceramide <=> Lactosylceramide. alpha-D-Galactosyl-(1->4)-beta-D-galactosyl-(1->4)-beta-D-glucosyl-(1<->1)-ceramide + H2O <=> D-Galactose + Lactosylceramide (R03618, EC 3.2.1.22). Catalysed by alpha-galactosidase: FKV23_15030.
* (2S,3S)-3-Hydroxy-2-methylbutanoyl-CoA <=> 2-Methylacetoacetyl-CoA. (2S,3S)-3-Hydroxy-2-methylbutanoyl-CoA + NAD+ <=> 2-Methylacetoacetyl-CoA + NADH + H+ (R04203, EC 1.1.1.35). Catalysed by 3-hydroxyacyl-CoA dehydrogenase / enoyl-CoA hydratase / 3-hydroxybutyryl-CoA epimerase: FKV23_10750.
* (2S,3S)-3-Hydroxy-2-methylbutanoyl-CoA <=> 2-Methylbut-2-enoyl-CoA. (2S,3S)-3-Hydroxy-2-methylbutanoyl-CoA <=> 2-Methylbut-2-enoyl-CoA + H2O (R04204, EC 4.2.1.17). Catalysed by 3-hydroxyacyl-CoA dehydrogenase / enoyl-CoA hydratase / 3-hydroxybutyryl-CoA epimerase: FKV23_10750.
* N-Acetyl-D-galactosaminyl-(N-acetylneuraminyl)-D-galactosyl-D-glucosylceramide <=> GM3. N-Acetyl-D-galactosaminyl-(N-acetylneuraminyl)-D-galactosyl-D-glucosylceramide + H2O <=> GM3 + N-Acetyl-D-galactosamine (R04586, EC 3.2.1.52). Catalysed by hexosaminidase: FKV23_16140.
* Phenylpropanoate <=> cis-3-(Carboxy-ethyl)-3,5-cyclo-hexadiene-1,2-diol. Phenylpropanoate + Oxygen + NADH + H+ <=> cis-3-(Carboxy-ethyl)-3,5-cyclo-hexadiene-1,2-diol + NAD+ (R06782, EC 1.14.12.19). Catalysed by 3-phenylpropionate/trans-cinnamate dioxygenase ferredoxin component: FKV23_04095.
* Se-Methyl-L-selenocysteine <=> Methaneselenol. Se-Methyl-L-selenocysteine + H2O <=> Pyruvate + Ammonia + Methaneselenol (R09366, EC 4.4.1.1). Catalysed by cystathionine gamma-lyase: FKV23_13840.
* L-Selenocysteine <=> L-Selenocystathionine. O-Phosphorylhomoserine + L-Selenocysteine <=> L-Selenocystathionine + Orthophosphate (R04944, EC 2.5.1.48). Catalysed by cystathionine gamma-synthase: metB.
* Selenohomocysteine <=> L-Selenomethionine. Selenohomocysteine + 5-Methyltetrahydropteroyltri-L-glutamate <=> L-Selenomethionine + Tetrahydropteroyltri-L-glutamate (R09365, EC 2.1.1.13). Catalysed by 5-methyltetrahydrofolate--homocysteine methyltransferase: metH, FKV23_07470.
* L-Selenomethionine <=> Methaneselenol. L-Selenomethionine + H2O <=> Methaneselenol + Ammonia + 2-Oxobutanoate (R04770, EC 4.4.1.1, 4.4.1.11). Catalysed by cystathionine gamma-lyase: FKV23_13840; methionine-gamma-lyase: FKV23_06140.
* L-Selenomethionine <=> Selenomethionyl-tRNA(Met). ATP + L-Selenomethionine + tRNA(Met) <=> AMP + Diphosphate + Selenomethionyl-tRNA(Met) (R04773, EC 6.1.1.10). Catalysed by methionyl-tRNA synthetase: metG (FKV23_06520).
* L-Selenocysteine <=> L-Selenocystathionine. O-Succinyl-L-homoserine + L-Selenocysteine <=> L-Selenocystathionine + Succinate (R04946, EC 2.5.1.48). Catalysed by cystathionine gamma-synthase: metB.
* D-Urobilinogen <=> Bilirubin beta-diglucuronide. Bilirubin beta-diglucuronide + 2 H2O + 3 Reduced acceptor <=> D-Urobilinogen + 2 D-Glucuronate + 3 Acceptor (R04979, EC 3.2.1.31). Catalysed by beta-glucuronidase: FKV23_14945.
* GA2 <=> Lactosylceramide. GA2 + H2O <=> Lactosylceramide + N-Acetyl-D-galactosamine (R03492, EC 3.2.1.52). Catalysed by hexosaminidase: FKV23_16140.
* Guanosine 3'-phosphate <=> Guanosine. Guanosine 3'-phosphate + H2O <=> Guanosine + Orthophosphate (R02148, EC 3.1.3.6). Catalysed by 5'/3'-nucleotidase: surE.
* trans-3-Chloroallyl aldehyde <=> trans-3-Chloro-2-propene-1-ol. trans-3-Chloro-2-propene-1-ol + NAD+ <=> trans-3-Chloroallyl aldehyde + NADH + H+ (R05233, EC 1.1.1.1). Catalysed by S-(hydroxymethyl)glutathione dehydrogenase / alcohol dehydrogenase: FKV23_01505.
* cis-3-Chloroallyl aldehyde <=> cis-3-Chloro-2-propene-1-ol. cis-3-Chloro-2-propene-1-ol + NAD+ <=> cis-3-Chloroallyl aldehyde + NADH + H+ (R05234, EC 1.1.1.1). Catalysed by S-(hydroxymethyl)glutathione dehydrogenase / alcohol dehydrogenase: FKV23_01505.
* Linamarin <=> Acetone cyanohydrin. Linamarin + H2O <=> Acetone cyanohydrin + beta-D-Glucose (R10040, EC 3.2.1.21). Catalysed by beta-glucosidase: FKV23_14905.
* (S)-2-Aminobutanoate <=> 2-Oxobutanoate. (S)-2-Aminobutanoate + 2-Oxoglutarate <=> 2-Oxobutanoate + L-Glutamate (R10991, EC 2.6.1.42). Catalysed by branched-chain amino acid aminotransferase: FKV23_02565, FKV23_03385, FKV23_04495.
* (S)-2-Aminobutanoate <=> gamma-L-Glutamyl-L-2-aminobutyrate. ATP + L-Glutamate + (S)-2-Aminobutanoate <=> ADP + Orthophosphate + gamma-L-Glutamyl-L-2-aminobutyrate (R10993, EC 6.3.2.2). Catalysed by glutamate---cysteine ligase: FKV23_01420.
* gamma-L-Glutamyl-L-2-aminobutyrate <=> Ophthalmate. ATP + gamma-L-Glutamyl-L-2-aminobutyrate + Glycine <=> ADP + Orthophosphate + Ophthalmate (R10994, EC 6.3.2.3). Catalysed by glutathione synthase: gshB, FKV23_13400.
* H. pylori KDO2-lipid IVA <=> Stearoyl-KDO2-lipid IVA. Octadecanoyl-[acyl-carrier protein] + H. pylori KDO2-lipid IVA <=> Stearoyl-KDO2-lipid IVA + Acyl-carrier protein (R12193, EC 2.3.1.-). Catalysed by Kdo2-lipid IVA lauroyltransferase/acyltransferase: lpxL, FKV23_15150.
* UDP-N-acetylmuramoyl-L-alanine <=> UDP-N-acetyl-alpha-D-muramoyl-L-alanyl-L-glutamate. ATP + UDP-N-acetylmuramoyl-L-alanine + L-Glutamate <=> ADP + Orthophosphate + UDP-N-acetyl-alpha-D-muramoyl-L-alanyl-L-glutamate (R12272, EC 6.3.2.53). Catalysed by UDP-N-acetylmuramoyl-L-alanine---L-glutamate ligase: FKV23_04210.
* UDP-N-acetyl-alpha-D-muramoyl-L-alanyl-L-glutamate <=> UDP-N-acetylmuramoyl-L-alanyl-D-glutamate. ATP + UDP-N-acetyl-alpha-D-muramoyl-L-alanyl-L-glutamate + H2O <=> AMP + Diphosphate + UDP-N-acetylmuramoyl-L-alanyl-D-glutamate (R12271, EC 5.1.1.23). Catalysed by UDP-N-acetyl-alpha-D-muramoyl-L-alanyl-L-glutamate epimerase: FKV23_04205.
* Daidzin <=> Daidzein. Daidzin + H2O <=> Daidzein + beta-D-Glucose (R13051, EC 3.2.1.21). Catalysed by beta-glucosidase: FKV23_14905.
* Acyl-[acyl-carrier protein] + Malonyl-[acyl-carrier protein] <=> 3-Oxoacyl-[acyl-carrier protein] + CO2 + Acyl-carrier protein (R02768, EC 2.3.1.179, 2.3.1.41). Catalysed by 3-oxoacyl-[acyl-carrier-protein] synthase I: FKV23_15775; 3-oxoacyl-[acyl-carrier-protein] synthase II: fabF.

Other genes on the map:
* ccoN (FKV23_06780): cytochrome-c oxidase, cbb3-type subunit I [K00404; EC 7.1.1.9]
* ccoO (FKV23_06785): cytochrome-c oxidase, cbb3-type subunit II [K00405]
* ccoP (FKV23_06795): cytochrome-c oxidase, cbb3-type subunit III [K00406]
* FKV23_06790: cbb3-type cytochrome c oxidase subunit 3 [K00407]
* petA (FKV23_04355): ubiquinol-cytochrome c reductase iron-sulfur subunit [K00411; EC 7.1.1.8]
* FKV23_04360: cytochrome bc complex cytochrome b subunit [K00412]
* FKV23_04365: cytochrome c1 [K00413]
* cydX (FKV23_03115): cytochrome bd-I oxidase subunit CydX [K00424; EC 7.1.1.7]
* FKV23_16650: acyl-CoA desaturase [K00507; EC 1.14.19.1]
* atpB (FKV23_02000): F0F1 ATP synthase subunit [K02108]
* atpE (FKV23_02005): F0F1 ATP synthase subunit [K02110]
* FKV23_02020: F0F1 ATP synthase subunit alpha [K02111; EC 7.1.2.2, 7.2.2.1]
* atpD (FKV23_02030): F0F1 ATP synthase subunit beta [K02112; EC 7.1.2.2, 7.2.2.1]
* FKV23_02015: F0F1 ATP synthase subunit delta [K02113]
* FKV23_02035: F0F1 ATP synthase subunit epsilon [K02114]
* atpG (FKV23_02025): F0F1 ATP synthase subunit gamma [K02115]
* FKV23_01115: cytochrome c oxidase assembly protein [K02258]
* ctaD (FKV23_01110): cytochrome c oxidase subunit I [K02274; EC 7.1.1.9]
* coxB (FKV23_14295): cytochrome c oxidase subunit II [K02275; EC 7.1.1.9]
* FKV23_01120: cytochrome c oxidase subunit 3 [K02276; EC 7.1.1.9]
* cyoC (FKV23_15805): cytochrome o ubiquinol oxidase subunit III [K02299]
* cyoD (FKV23_15810): cytochrome o ubiquinol oxidase subunit IV [K02300]
* FKV23_13340: penicillin-binding protein 2 [K03587; EC 3.4.16.4]
* mtgA (FKV23_03665): monofunctional biosynthetic peptidoglycan transglycosylase [K03814; EC 2.4.99.28]
* FKV23_15345: NAD(P)/FAD-dependent oxidoreductase [K03885; EC 1.6.5.9]
* mrcB (FKV23_12545): penicillin-binding protein 1B [K05365; EC 2.4.99.28, 3.4.16.4]
* FKV23_02960: penicillin-binding protein 1A [K05366; EC 2.4.99.28, 3.4.16.4]
* pbpC (FKV23_07260): penicillin-binding protein 1C [K05367; EC 2.4.99.28]
* mrdA (FKV23_14670): penicillin-binding protein 2 [K05515; EC 3.4.16.4]
* FKV23_14650: D-alanyl-D-alanine carboxypeptidase [K07258; EC 3.4.16.4]
* FKV23_05850: D-alanyl-D-alanine carboxypeptidase family protein [K07260; EC 3.4.17.14]
* FKV23_08140: c-type cytochrome [K08738]
* ctaD (FKV23_14290): cytochrome c oxidase subunit I [K15408; EC 7.1.1.9]
* FKV23_10645: acyl-CoA desaturase [K22769; EC 1.14.19.-]
* FKV23_10650: ferredoxin reductase [K22770]
* FKV23_02910: AGE family epimerase/isomerase [K29027; EC 5.3.1.7]

Modules complete in this genome:
* Valine/isoleucine biosynthesis, pyruvate => valine / 2-oxobutanoate => isoleucine (M00019)
* Cysteine biosynthesis, serine => cysteine (M00021)
* Tryptophan biosynthesis, chorismate => tryptophan (M00023)
* Riboflavin biosynthesis, plants and bacteria, GTP => riboflavin/FMN/FAD (M00125)
* Tetrahydrofolate biosynthesis, GTP => THF (M00126)
* Histidine biosynthesis, PRPP => histidine (M00026)
* Ornithine biosynthesis, glutamate => ornithine (M00028)
* Methionine degradation (M00035)
* De novo purine biosynthesis, PRPP + glutamine => IMP (M00048)
* Adenine ribonucleotide biosynthesis, IMP => ADP,ATP (M00049)
* Guanine ribonucleotide biosynthesis, IMP => GDP,GTP (M00050)
* Pyrimidine ribonucleotide biosynthesis, UMP => UDP/UTP,CDP/CTP (M00052)
* Cytochrome c oxidase, cbb3-type (M00156)
* Deoxyribonucleotide biosynthesis, ADP/GDP/CDP/UDP => dATP/dGTP/dCTP/dUTP (M00053)
* Leucine degradation, leucine => acetoacetate + acetyl-CoA (M00036)
* beta-Oxidation, acyl-CoA synthesis (M00086)
* CMP-KDO biosynthesis, ribulose-5P => CMP-KDO (M00063)
* Cytochrome bd ubiquinol oxidase (M00153)
* Cysteine biosynthesis, homocysteine + serine => cysteine (M00338)
* Histidine degradation, histidine => N-formiminoglutamate => glutamate (M00045)
* NADH:quinone oxidoreductase, prokaryotes (M00144)
* Succinate dehydrogenase, prokaryotes (M00149)
* Citrate cycle, first carbon oxidation, oxaloacetate => 2-oxoglutarate (M00010)
* Citrate cycle, second carbon oxidation, 2-oxoglutarate => oxaloacetate (M00011)
* Glyoxylate cycle (M00012)
* Glycolysis, core module involving three-carbon compounds (M00002)
* Gluconeogenesis, oxaloacetate => fructose-6P (M00003)
* PRPP biosynthesis, ribose-5P => PRPP (M00005)
* Glycolysis (Embden-Meyerhof pathway), glucose => pyruvate (M00001)
* Glutathione biosynthesis, glutamate => glutathione (M00118)
* Pentose phosphate pathway, non-oxidative phase, fructose-6P => ribose-5P (M00007)
* Entner-Doudoroff pathway, glucose-6P => glyceraldehyde-3P + pyruvate (M00008)
* Citrate cycle (TCA cycle, Krebs cycle) (M00009)
* Lysine biosynthesis, succinyl-DAP pathway, aspartate => lysine (M00016)
* Threonine biosynthesis, aspartate => homoserine => threonine (M00018)
* Heme biosynthesis, plants and bacteria, glutamate => heme (M00121)
* Cobalamin biosynthesis, cobyrinate a,c-diamide => cobalamin (M00122)
* Biotin biosynthesis, pimeloyl-ACP/CoA => biotin (M00123)
* Assimilatory sulfate reduction, sulfate => H2S (M00176)
* Cytochrome bc1 complex respiratory unit (M00151)
* Cytochrome c oxidase, prokaryotes (M00155)
* UDP-Glc biosynthesis, Glc => UDP-Glc (M00549)
* Galactonate degradation, De Ley-Doudoroff pathway, galactonate => glycerate-3P (M00552)
* Glycine cleavage system (M00621)
* Cytochrome o ubiquinol oxidase (M00417)
* Assimilatory nitrate reduction, nitrate => ammonia (M00531)
* Isoleucine biosynthesis, threonine => 2-oxobutanoate => isoleucine (M00570)
* Pimeloyl-ACP biosynthesis, BioC-BioH pathway, malonyl-ACP => pimeloyl-ACP (M00572)
* F-type ATPase, prokaryotes and chloroplasts (M00157)
* Fatty acid biosynthesis, initiation (M00082)
* Fatty acid biosynthesis, elongation (M00083)
* CAM (Crassulacean acid metabolism), dark (M00168)
* Pyruvate oxidation, pyruvate => acetyl-CoA (M00307)
* beta-Oxidation (M00087)
* Phosphatidylethanolamine (PE) biosynthesis, PA => PS => PE (M00093)
* Siroheme biosynthesis, glutamyl-tRNA => siroheme (M00846)
* dTDP-L-Rha biosynthesis, Glc-1P => dTDP-L-Rha (M00793)
* Arginine biosynthesis, glutamate => acetylcitrulline => arginine (M00845)
* Lipoic acid biosynthesis, plants and bacteria, octanoyl-ACP => dihydrolipoyl-E2/H (M00881)
* Molybdenum cofactor biosynthesis, GTP => molybdenum cofactor (M00880)
* Pyrimidine deoxyribonucleotide biosynthesis, UDP => dTTP (M00938)
* Hydroxyproline degradation, trans-4-hydroxy-L-proline => 2-oxoglutarate (M00948)
* UDP-GlcNAc biosynthesis, prokaryotes, Fru-6P => UDP-GlcNAc (M00909)
* UDP-MurNAc biosynthesis, Fru-6P => UDP-MurNAc (M00995)
* PreQ1 biosynthesis, GTP => 7-Aminomethyl-7-deazaguanine (M00988)
* UDP-GlcA/GalA biosynthesis, UDP-Glc => UDP-GlcA => UDP-GalA (M00999)
* UDP-MurNAc biosynthesis, anhMurNAc => UDP-MurNAc (M00996)
* Methylcitrate cycle (M00982)
* GDP-Man biosynthesis, Fru-6P => GDP-Man (M01000)

Related pathways:
* Glycolysis / Gluconeogenesis; Citrate cycle (TCA cycle); Pentose phosphate pathway; Pentose and glucuronate interconversions; Fructose and mannose metabolism; Galactose metabolism; Ascorbate and aldarate metabolism; Fatty acid biosynthesis; Fatty acid degradation; Steroid biosynthesis; Ubiquinone and other terpenoid-quinone biosynthesis; Oxidative phosphorylation; Arginine biosynthesis; Purine metabolism; Pyrimidine metabolism; Alanine, aspartate and glutamate metabolism; Glycine, serine and threonine metabolism; Monobactam biosynthesis; Cysteine and methionine metabolism; Valine, leucine and isoleucine degradation; Valine, leucine and isoleucine biosynthesis; Lysine biosynthesis; Lysine degradation; Penicillin and cephalosporin biosynthesis; Arginine and proline metabolism; Histidine metabolism; Tyrosine metabolism; Phenylalanine metabolism; Chlorocyclohexane and chlorobenzene degradation; Benzoate degradation; Fluorobenzoate degradation; Tryptophan metabolism; Phenylalanine, tyrosine and tryptophan biosynthesis; Novobiocin biosynthesis; beta-Alanine metabolism; Taurine and hypotaurine metabolism; Selenocompound metabolism; Cyanoamino acid metabolism; D-Amino acid metabolism; Glutathione metabolism; Starch and sucrose metabolism; Other glycan degradation; Amino sugar and nucleotide sugar metabolism; Streptomycin biosynthesis; Polyketide sugar unit biosynthesis; Acarbose and validamycin biosynthesis; Lipopolysaccharide biosynthesis; O-Antigen nucleotide sugar biosynthesis; Exopolysaccharide biosynthesis; Peptidoglycan biosynthesis; Teichoic acid biosynthesis; Glycerolipid metabolism; Inositol phosphate metabolism; Glycerophospholipid metabolism; Ether lipid metabolism; Arachidonic acid metabolism; alpha-Linolenic acid metabolism; Sphingolipid metabolism; Pyruvate metabolism; Dioxin degradation; Xylene degradation; Toluene degradation; Chloroalkane and chloroalkene degradation; Naphthalene degradation; Glyoxylate and dicarboxylate metabolism; Propanoate metabolism; Styrene degradation; Butanoate metabolism; C5-Branched dibasic acid metabolism; One carbon pool by folate; Methane metabolism; Carbon fixation by Calvin cycle; Other carbon fixation pathways; Thiamine metabolism; Riboflavin metabolism; Vitamin B6 metabolism; Nicotinate and nicotinamide metabolism; Pantothenate and CoA biosynthesis; Biotin metabolism; Lipoic acid metabolism; Folate biosynthesis; Porphyrin metabolism; Terpenoid backbone biosynthesis; Pinene, camphor and geraniol degradation; Nitrogen metabolism; Sulfur metabolism; Caprolactam degradation; Degradation of flavonoids; Biosynthesis of various plant secondary metabolites; Biosynthesis of unsaturated fatty acids
